One subsystem of Path2Models BMID000000142658, a genome-scale metabolic model of Rhodanobacter sp. 2APBS1: 15 reactions and 16 genes.
The model assigns no subsystems; reactions are grouped by the KEGG pathway of their KEGG reaction, so a group may be only a fragment of its pathway. Arrows are two-way because the pipeline did not curate directions.

- H(+) + AMP + Holo-[carboxylase] <-> biotinyl-5'-AMP + Apo-[carboxylase] in the intracellular. Biotinyl-5'-AMP:apo-[carboxylase] ligase (AMP-forming) (EC 6.3.4.10, 6.3.4.11, 6.3.4.15, 6.3.4.9), encoded by R2APBS1_0514.
- H(+) + ATP + biotin <-> diphosphate(3-) + biotinyl-5'-AMP in the intracellular. biotin:CoA ligase (AMP-forming) (EC 6.2.1.11, 6.3.4.10, 6.3.4.11, 6.3.4.15, 6.3.4.9), encoded by R2APBS1_0514.
- 3 H(+) + dethiobiotin(1-) + ADP + phosphate <-> 7,8-diaminononanoate cation + CO(2) + ATP in the intracellular. 7,8-Diaminononanoate:carbon-dioxide cyclo-ligase (EC 6.3.3.3), encoded by R2APBS1_0265.
- H(+) + L-alanine zwitterion + pimeloyl-CoA(5-) <-> 8-amino-7-oxononanoic acid zwitterion + CoA + CO(2) in the intracellular. 6-Carboxyhexanoyl-CoA:L-alanine C-carboxyhexanoyltransferase (decarboxylating) (EC 2.3.1.47), encoded by R2APBS1_3669.
- 8-amino-7-oxononanoic acid zwitterion + S-adenosyl-L-methionine <-> 7,8-diaminononanoate cation + S-adenosyl-4-methylthio-2-oxobutanoate in the intracellular. S-Adenosyl-L-methionine:8-amino-7-oxononanoate aminotransferase (EC 2.6.1.62), encoded by R2APBS1_0869.
- 8-amino-7-oxononanoic acid zwitterion + CO(2) + holo-[acyl-carrier protein] <-> Pimelyl-[acyl-carrier protein] + L-alanine zwitterion in the intracellular. RXN-11484.c (EC 2.3.1.47), encoded by R2APBS1_3669.
- Pimelyl-[acyl-carrier protein] + methanol <-> Pimelyl-[acyl-carrier protein] methyl ester + H2O in the intracellular. pimelyl-[acyl-carrier protein] methyl ester hydrolase (EC 3.1.1.85), encoded by R2APBS1_3671.
- CO(2) + holo-[acyl-carrier protein] + 3-Ketopimeloyl-[acp] methyl ester <-> carboxyacetyl-[acyl-carrier protein] + Glutaryl-[acp] methyl ester in the intracellular. glutaryl-[acp]-methyl-ester:malonyl-[acyl-carrier protein] C-acyltransferase (decarboxylating) (EC 2.3.1.179, 2.3.1.41), encoded by R2APBS1_2913 or R2APBS1_3758 or R2APBS1_1450.
- H(+) + S-adenosyl-L-homocysteine + Malonyl-[acp] methyl ester <-> S-adenosyl-L-methionine + carboxyacetyl-[acyl-carrier protein] in the intracellular. S-adenosyl-L-methionine:malonyl-CoA O-methyltransferase (EC 2.1.1.197), encoded by R2APBS1_0669 or R2APBS1_3672.
- 2 H(+) + dethiobiotin(1-) + 2 S-adenosyl-L-methionine + 2 e(-) + a sulfur acceptor <-> biotin + 2 5'-deoxyadenosine + 2 L-methionine zwitterion in the intracellular. dethiobiotin:sulfur sulfurtransferase (EC 2.8.1.6), encoded by R2APBS1_3668.
- CO(2) + holo-[acyl-carrier protein] + 3-Ketoglutaryl-[acp] methyl ester <-> carboxyacetyl-[acyl-carrier protein] + Malonyl-[acp] methyl ester in the intracellular. malonyl-[acyl-carrier protein]-methyl-ester:malonyl-[acyl-carrier protein] C-acyltransferase (EC 2.3.1.179, 2.3.1.41), encoded by R2APBS1_2913 or R2APBS1_3758 or R2APBS1_1450.
- H(+) + NADPH + 3-Ketoglutaryl-[acp] methyl ester <-> NADP(+) + 3-Hydroxyglutaryl-[acp] methyl ester in the intracellular. 3-hydroxyglutaryl-[acp]-methyl-ester:NADP+ oxidoreductase (EC 1.1.1.100), encoded by R2APBS1_1172 or R2APBS1_1448 or R2APBS1_2420 or R2APBS1_3762.
- H2O + Enoylglutaryl-[acp] methyl ester <-> 3-Hydroxyglutaryl-[acp] methyl ester in the intracellular. 3-hydroxyglutaryl-[acp]-methyl-ester hydro-lyase (EC 4.2.1.59), encoded by R2APBS1_1032.
- H(+) + NADPH + 3-Ketopimeloyl-[acp] methyl ester <-> NADP(+) + 3-Hydroxypimeloyl-[acp] methyl ester in the intracellular. 3-hydroxypimeloyl-[acp]-methyl-ester:NADP+ oxidoreductase (EC 1.1.1.100), encoded by R2APBS1_1172 or R2APBS1_1448 or R2APBS1_2420 or R2APBS1_3762.
- H2O + Enoylpimeloyl-[acp] methyl ester <-> 3-Hydroxypimeloyl-[acp] methyl ester in the intracellular. 3-hydroxypimeloyl-[acp]-methyl-ester hydro-lyase (EC 4.2.1.59), encoded by R2APBS1_1032.

Subsystem: Biotin metabolism